One subsystem of AGORA2 Fusobacterium necrophorum subsp funduliforme 1 1 36S, a genome-scale metabolic model of Fusobacterium necrophorum subsp funduliforme 1 1 36S, version 2.01: 12 reactions and 5 genes.

1. succinate dehyrdogenase, EC 1.3.99.1
   Flavin adenine dinucleotide reduced + Ubiquinone-8 <-> Flavin adenine dinucleotide oxidized + Ubiquinol-8  (cytosol)

2. Aconitase, EC 4.2.1.3
   Citrate <-> Isocitrate  (cytosol)

3. Isocitrate Dehydrogenase (NADP), EC 1.1.1.42
   Isocitrate + Nicotinamide adenine dinucleotide phosphate -> 2-Oxoglutarate + Carbon dioxide + Nicotinamide adenine dinucleotide phosphate - reduced  (cytosol)

4. Citrate Lyase, EC 4.1.3.6
   Citrate -> Acetate + Oxaloacetate  (cytosol)
   Genes: Fusobacterium_necrophorum_subsp_funduliforme_1_1_36S__.RAST.CDS.1137 or Fusobacterium_necrophorum_subsp_funduliforme_1_1_36S__.RAST.CDS.1138 or Fusobacterium_necrophorum_subsp_funduliforme_1_1_36S__.RAST.CDS.1136

5. citrate synthase, EC 2.3.3.1, 2.3.3.16, 2.3.3.3
   Acetyl-CoA + Water + Oxaloacetate -> Citrate + Coenzyme A + proton  (cytosol)

6. Malate Dehydrogenase, EC 1.1.1.299, 1.1.1.37
   L-malate + Nicotinamide adenine dinucleotide <-> proton + Nicotinamide adenine dinucleotide - reduced + Oxaloacetate  (cytosol)

7. fumarate reductase, EC 1.3.99.1
   Fumarate + Menaquinol 8 -> Menaquinone 8 + Succinate  (cytosol)

8. succinate dehydrogenase, EC 1.3.5.2
   Flavin adenine dinucleotide oxidized + Succinate <-> Flavin adenine dinucleotide reduced + Fumarate  (cytosol)

9. fumarate reductase, EC 1.3.99.1
   2-Demethylmenaquinol 8 + Fumarate -> 2-Demethylmenaquinone 8 + Succinate  (cytosol)

10. succinate dehydrogenase (irreversible), EC 1.3.5.2
   Ubiquinone-8 + Succinate -> Fumarate + Ubiquinol-8  (cytosol)

11. fumarate reductase, EC 1.3.99.1
   Fumarate + Ubiquinol-8 -> Ubiquinone-8 + Succinate  (cytosol)

12. Fumarase, EC 4.2.1.2
   Fumarate + Water <-> L-malate  (cytosol)
   Genes: Fusobacterium_necrophorum_subsp_funduliforme_1_1_36S__.RAST.CDS.1119 or Fusobacterium_necrophorum_subsp_funduliforme_1_1_36S__.RAST.CDS.1118

Genes: Fusobacterium_necrophorum_subsp_funduliforme_1_1_36S__.RAST.CDS.1137, Fusobacterium_necrophorum_subsp_funduliforme_1_1_36S__.RAST.CDS.1138, Fusobacterium_necrophorum_subsp_funduliforme_1_1_36S__.RAST.CDS.1136, Fusobacterium_necrophorum_subsp_funduliforme_1_1_36S__.RAST.CDS.1119, Fusobacterium_necrophorum_subsp_funduliforme_1_1_36S__.RAST.CDS.1118

Subsystem: Citric acid cycle